Glycerophospholipid metabolism in Liquorilactobacillus ghanensis DSM 18630
Subsystem of Lactobacillus ghanensis DSM 18630 (Tjmoutinho/Lactobacillus), a genome-scale metabolic model of Liquorilactobacillus ghanensis DSM 18630. It holds 9 reactions and 8 genes.
The model file names no subsystems; reactions are grouped by the subsystem or pathway that their identifiers have in BiGG, VMH, KEGG or MetaCyc, so a group may be only a fragment of its pathway.

1. sn-Glycero-3-phosphocholine glycerophosphohydrolase (rxn00758_c), EC 3.1.4.2, 3.1.4.46
   H2O + Glycerophosphocholine -> H+ + Glycerol-3-phosphate + Choline  (cytosol)
   Genes: 1423750_._3_._peg_._1331

2. sn-Glycerol-3-phosphate:NADP+ 2-oxidoreductase (rxn00612_c), EC 1.1.1.94
   NADP + Glycerol-3-phosphate <-> NADPH + H+ + Glycerone-phosphate  (cytosol)
   Genes: 1423750_._3_._peg_._730 or 1423750_._3_._peg_._730

3. sn-Glycerol-3-phosphate:NAD+ 2-oxidoreductase (rxn00611_c), EC 1.1.1.8, 1.1.1.94
   NAD + Glycerol-3-phosphate <-> NADH + H+ + Glycerone-phosphate  (cytosol)
   Genes: 1423750_._3_._peg_._730 or 1423750_._3_._peg_._730

4. Acyl-CoA:glycerone-phosphate O-acyltransferase (rxn05919_c), EC 2.3.1.42
   Glycerone-phosphate + Acyl-CoA <-> CoA + Acylglycerone phosphate  (cytosol)
   Genes: 1423750_._3_._peg_._1006 or 1423750_._3_._peg_._354

5. sn-Glycero-3-phosphoethanolamine glycerophosphohydrolase (rxn01073_c), EC 3.1.4.2, 3.1.4.46
   H2O + Glycerophosphoethanolamine <-> H+ + Glycerol-3-phosphate + Aminoethanol  (cytosol)
   Genes: 1423750_._3_._peg_._1331

6. CTP:sn-glycerol-3-phosphate cytidylyltransferase (rxn00621_c), EC 2.7.7.39
   CTP + Glycerol-3-phosphate <-> PPi + CDPglycerol  (cytosol)
   Genes: 1423750_._3_._peg_._508

7. ethanolamine ammonia-lyase (acetaldehyde-forming) (rxn00539_c), EC 4.3.1.7
   Aminoethanol <-> NH3 + Acetaldehyde  (cytosol)
   Genes: 1423750_._3_._peg_._2396

8. ATP:choline phosphotransferase (rxn00751_c), EC 2.7.1.32
   ATP + Choline <-> ADP + H+ + Phosphocholine  (cytosol)
   Genes: 1423750_._3_._peg_._2071

9. CTP:ethanolamine-phosphate cytidylyltransferase (rxn01479_c), EC 2.7.7.14
   CTP + Phosphoethanolamine <-> PPi + CDPethanolamine  (cytosol)
   Genes: 1423750_._3_._peg_._34

Genes: 1423750_._3_._peg_._2396, 1423750_._3_._peg_._730, 1423750_._3_._peg_._1331, 1423750_._3_._peg_._34, 1423750_._3_._peg_._2071, 1423750_._3_._peg_._1006, 1423750_._3_._peg_._354, 1423750_._3_._peg_._508